Ascorbate and aldarate metabolism in Yersinia pestis KIM10+
Subsystem of Path2Models BMID000000141802, a genome-scale metabolic model of Yersinia pestis KIM10+. It holds 5 reactions and 8 genes.
The model assigns no subsystems; reactions are grouped by the KEGG pathway of their KEGG reaction, so a group may be only a fragment of its pathway. Arrows are two-way because the pipeline did not curate directions.

reaction | equation | compartment | EC | gene rule | PMID
MNXR165_i: ATP:3-dehydro-L-gulonate 6-phosphotransferase | H(+) + 3-dehydro-L-gulonate 6-phosphate + ADP ⇌ ATP + 3-dehydro-L-gulonate | intracellular | 2.7.1.53 | y0855 | -
MNXR4588_i: L-ribulose-5-phosphate 4-epimerase | D-xylulose 5-phosphate(2-) ⇌ L-ribulose 5-phosphate(2-) | intracellular | 5.1.3.4 | y0863 or y2072 | -
MNXR5347_i: L-ribulose-5-phosphate 3-epimerase | L-xylulose 5-phosphate(2-) ⇌ L-ribulose 5-phosphate(2-) | intracellular | 5.-.-.-, 5.1.3.1, 5.1.3.22 | y0856 | -
MNXR24865_i: UDP-glucose:NAD+ 6-oxidoreductase | H2O + UDP-D-glucose(2-) + 2 NAD(+) ⇌ 3 H(+) + 2 NADH(2-) + UDP-alpha-D-glucuronate(3-) | intracellular | 1.1.1.22 | y2147 | -
MNXR60472_i: R07671 | ascorbate + Protein N(pi)-phospho-L-histidine ⇌ Protein histidine + L-ascorbate-6-phosphate | intracellular | 2.7.1.69 | y1615 or y1617 or y1618 | -

Genes: y0855, y0863, y2072, y0856, y2147, y1615, y1617, y1618